One subsystem of modelKMX_PH20 (edkerk/pcSecYeastSpecies), a genome-scale metabolic model of an organism or community that the file does not name: 21473 reactions and 269 genes (part 41 of 102).
The model file names no subsystems; reactions are grouped by the subsystem or pathway that their identifiers have in BiGG, VMH, KEGG or MetaCyc, so a group may be only a fragment of its pathway.

- KLMA_70424_folding [vacuolar membrane] -> r 1560 4 complex [cytoplasm]. r_1560_4_complex_formation, no gene assigned.
- KLMA_80233_folding [vacuolar membrane] -> r 1560 5 complex [cytoplasm]. r_1560_5_complex_formation, no gene assigned.
- KLMA_20691_folding [endoplasmic reticulum] -> r 1565 1 fwd complex [cytoplasm]. r_1565_1_fwd_complex_formation, no gene assigned.
- KLMA_20691_folding [endoplasmic reticulum] -> r 1565 1 rvs complex [cytoplasm]. r_1565_1_rvs_complex_formation, no gene assigned.
- KLMA 10712 folding [mitochondrion] -> r 1565 6 fwd complex [cytoplasm]. r_1565_6_fwd_complex_formation, no gene assigned.
- KLMA 10712 folding [mitochondrion] -> r 1565 6 rvs complex [cytoplasm]. r_1565_6_rvs_complex_formation, no gene assigned.
- KLMA 50274 folding [mitochondrion] -> r 1565 7 fwd complex [cytoplasm]. r_1565_7_fwd_complex_formation, no gene assigned.
- KLMA 50274 folding [mitochondrion] -> r 1565 7 rvs complex [cytoplasm]. r_1565_7_rvs_complex_formation, no gene assigned.
- KLMA_20691_folding [endoplasmic reticulum] -> r 1566 2 fwd complex [cytoplasm]. r_1566_2_fwd_complex_formation, no gene assigned.
- KLMA_20691_folding [endoplasmic reticulum] -> r 1566 2 rvs complex [cytoplasm]. r_1566_2_rvs_complex_formation, no gene assigned.
- KLMA 10712 folding [mitochondrion] -> r 1566 7 fwd complex [cytoplasm]. r_1566_7_fwd_complex_formation, no gene assigned.
- KLMA 10712 folding [mitochondrion] -> r 1566 7 rvs complex [cytoplasm]. r_1566_7_rvs_complex_formation, no gene assigned.
- KLMA 50274 folding [mitochondrion] -> r 1566 8 fwd complex [cytoplasm]. r_1566_8_fwd_complex_formation, no gene assigned.
- KLMA 50274 folding [mitochondrion] -> r 1566 8 rvs complex [cytoplasm]. r_1566_8_rvs_complex_formation, no gene assigned.
- KLMA_20691_folding [endoplasmic reticulum] -> r 1570 1 fwd complex [cytoplasm]. r_1570_1_fwd_complex_formation, no gene assigned.
- KLMA_20691_folding [endoplasmic reticulum] -> r 1570 1 rvs complex [cytoplasm]. r_1570_1_rvs_complex_formation, no gene assigned.
- KLMA 10712 folding [mitochondrion] -> r 1570 6 fwd complex [cytoplasm]. r_1570_6_fwd_complex_formation, no gene assigned.
- KLMA 10712 folding [mitochondrion] -> r 1570 6 rvs complex [cytoplasm]. r_1570_6_rvs_complex_formation, no gene assigned.
- KLMA 50274 folding [mitochondrion] -> r 1570 7 fwd complex [cytoplasm]. r_1570_7_fwd_complex_formation, no gene assigned.
- KLMA 50274 folding [mitochondrion] -> r 1570 7 rvs complex [cytoplasm]. r_1570_7_rvs_complex_formation, no gene assigned.
- KLMA_20691_folding [endoplasmic reticulum] -> r 1571 1 fwd complex [cytoplasm]. r_1571_1_fwd_complex_formation, no gene assigned.
- KLMA_20691_folding [endoplasmic reticulum] -> r 1571 1 rvs complex [cytoplasm]. r_1571_1_rvs_complex_formation, no gene assigned.
- KLMA 10712 folding [mitochondrion] -> r 1571 6 fwd complex [cytoplasm]. r_1571_6_fwd_complex_formation, no gene assigned.
- KLMA 10712 folding [mitochondrion] -> r 1571 6 rvs complex [cytoplasm]. r_1571_6_rvs_complex_formation, no gene assigned.
- KLMA 50274 folding [mitochondrion] -> r 1571 7 fwd complex [cytoplasm]. r_1571_7_fwd_complex_formation, no gene assigned.
- KLMA 50274 folding [mitochondrion] -> r 1571 7 rvs complex [cytoplasm]. r_1571_7_rvs_complex_formation, no gene assigned.
- KLMA_20691_folding [endoplasmic reticulum] -> r 1573 1 fwd complex [cytoplasm]. r_1573_1_fwd_complex_formation, no gene assigned.
- KLMA_20691_folding [endoplasmic reticulum] -> r 1573 1 rvs complex [cytoplasm]. r_1573_1_rvs_complex_formation, no gene assigned.
- KLMA 10712 folding [mitochondrion] -> r 1573 5 fwd complex [cytoplasm]. r_1573_5_fwd_complex_formation, no gene assigned.
- KLMA 10712 folding [mitochondrion] -> r 1573 5 rvs complex [cytoplasm]. r_1573_5_rvs_complex_formation, no gene assigned.
- KLMA 50274 folding [mitochondrion] -> r 1573 6 fwd complex [cytoplasm]. r_1573_6_fwd_complex_formation, no gene assigned.
- KLMA 50274 folding [mitochondrion] -> r 1573 6 rvs complex [cytoplasm]. r_1573_6_rvs_complex_formation, no gene assigned.
- KLMA_20691_folding [endoplasmic reticulum] -> r 1580 1 fwd complex [cytoplasm]. r_1580_1_fwd_complex_formation, no gene assigned.
- KLMA_20691_folding [endoplasmic reticulum] -> r 1580 1 rvs complex [cytoplasm]. r_1580_1_rvs_complex_formation, no gene assigned.
- KLMA 10712 folding [mitochondrion] -> r 1580 6 fwd complex [cytoplasm]. r_1580_6_fwd_complex_formation, no gene assigned.
- KLMA 10712 folding [mitochondrion] -> r 1580 6 rvs complex [cytoplasm]. r_1580_6_rvs_complex_formation, no gene assigned.
- KLMA 50274 folding [mitochondrion] -> r 1580 7 fwd complex [cytoplasm]. r_1580_7_fwd_complex_formation, no gene assigned.
- KLMA 50274 folding [mitochondrion] -> r 1580 7 rvs complex [cytoplasm]. r_1580_7_rvs_complex_formation, no gene assigned.
- KLMA 30224 folding [nucleus] -> r 1591 3 fwd complex [cytoplasm]. r_1591_3_fwd_complex_formation, no gene assigned.
- KLMA 30224 folding [nucleus] -> r 1591 3 rvs complex [cytoplasm]. r_1591_3_rvs_complex_formation, no gene assigned.
- KLMA 50469 folding [mitochondrion] -> r 1591 4 fwd complex [cytoplasm]. r_1591_4_fwd_complex_formation, no gene assigned.
- KLMA 50469 folding [mitochondrion] -> r 1591 4 rvs complex [cytoplasm]. r_1591_4_rvs_complex_formation, no gene assigned.
- KLMA_20691_folding [endoplasmic reticulum] -> r 1608 1 fwd complex [cytoplasm]. r_1608_1_fwd_complex_formation, no gene assigned.
- KLMA_20691_folding [endoplasmic reticulum] -> r 1608 1 rvs complex [cytoplasm]. r_1608_1_rvs_complex_formation, no gene assigned.
- KLMA 10712 folding [mitochondrion] -> r 1608 8 fwd complex [cytoplasm]. r_1608_8_fwd_complex_formation, no gene assigned.
- KLMA 10712 folding [mitochondrion] -> r 1608 8 rvs complex [cytoplasm]. r_1608_8_rvs_complex_formation, no gene assigned.
- KLMA 50274 folding [mitochondrion] -> r 1608 9 fwd complex [cytoplasm]. r_1608_9_fwd_complex_formation, no gene assigned.
- KLMA 50274 folding [mitochondrion] -> r 1608 9 rvs complex [cytoplasm]. r_1608_9_rvs_complex_formation, no gene assigned.
- KLMA_20691_folding [endoplasmic reticulum] -> r 1610 1 fwd complex [cytoplasm]. r_1610_1_fwd_complex_formation, no gene assigned.
- KLMA_20691_folding [endoplasmic reticulum] -> r 1610 1 rvs complex [cytoplasm]. r_1610_1_rvs_complex_formation, no gene assigned.
- KLMA 10712 folding [mitochondrion] -> r 1610 6 fwd complex [cytoplasm]. r_1610_6_fwd_complex_formation, no gene assigned.
- KLMA 10712 folding [mitochondrion] -> r 1610 6 rvs complex [cytoplasm]. r_1610_6_rvs_complex_formation, no gene assigned.
- KLMA 50274 folding [mitochondrion] -> r 1610 7 fwd complex [cytoplasm]. r_1610_7_fwd_complex_formation, no gene assigned.
- KLMA 50274 folding [mitochondrion] -> r 1610 7 rvs complex [cytoplasm]. r_1610_7_rvs_complex_formation, no gene assigned.
- KLMA_20691_folding [endoplasmic reticulum] -> r 1624 1 fwd complex [cytoplasm]. r_1624_1_fwd_complex_formation, no gene assigned.
- KLMA_20691_folding [endoplasmic reticulum] -> r 1624 1 rvs complex [cytoplasm]. r_1624_1_rvs_complex_formation, no gene assigned.
- KLMA 10712 folding [mitochondrion] -> r 1624 5 fwd complex [cytoplasm]. r_1624_5_fwd_complex_formation, no gene assigned.
- KLMA 10712 folding [mitochondrion] -> r 1624 5 rvs complex [cytoplasm]. r_1624_5_rvs_complex_formation, no gene assigned.
- KLMA 50274 folding [mitochondrion] -> r 1624 6 fwd complex [cytoplasm]. r_1624_6_fwd_complex_formation, no gene assigned.
- KLMA 50274 folding [mitochondrion] -> r 1624 6 rvs complex [cytoplasm]. r_1624_6_rvs_complex_formation, no gene assigned.
- KLMA 10712 folding [mitochondrion] -> r 1631 11 fwd complex [cytoplasm]. r_1631_11_fwd_complex_formation, no gene assigned.
- KLMA 10712 folding [mitochondrion] -> r 1631 11 rvs complex [cytoplasm]. r_1631_11_rvs_complex_formation, no gene assigned.
- KLMA 50274 folding [mitochondrion] -> r 1631 12 fwd complex [cytoplasm]. r_1631_12_fwd_complex_formation, no gene assigned.
- KLMA 50274 folding [mitochondrion] -> r 1631 12 rvs complex [cytoplasm]. r_1631_12_rvs_complex_formation, no gene assigned.
- KLMA_70045_folding [endoplasmic reticulum] -> r 1631 4 fwd complex [cytoplasm]. r_1631_4_fwd_complex_formation, no gene assigned.
- KLMA_70045_folding [endoplasmic reticulum] -> r 1631 4 rvs complex [cytoplasm]. r_1631_4_rvs_complex_formation, no gene assigned.
- KLMA_20691_folding [endoplasmic reticulum] -> r 1631 7 fwd complex [cytoplasm]. r_1631_7_fwd_complex_formation, no gene assigned.
- KLMA_20691_folding [endoplasmic reticulum] -> r 1631 7 rvs complex [cytoplasm]. r_1631_7_rvs_complex_formation, no gene assigned.
- KLMA_20691_folding [endoplasmic reticulum] -> r 1639 1 fwd complex [cytoplasm]. r_1639_1_fwd_complex_formation, no gene assigned.
- KLMA_20691_folding [endoplasmic reticulum] -> r 1639 1 rvs complex [cytoplasm]. r_1639_1_rvs_complex_formation, no gene assigned.
- KLMA 10712 folding [mitochondrion] -> r 1639 6 fwd complex [cytoplasm]. r_1639_6_fwd_complex_formation, no gene assigned.
- KLMA 10712 folding [mitochondrion] -> r 1639 6 rvs complex [cytoplasm]. r_1639_6_rvs_complex_formation, no gene assigned.
- KLMA 50274 folding [mitochondrion] -> r 1639 7 fwd complex [cytoplasm]. r_1639_7_fwd_complex_formation, no gene assigned.
- KLMA 50274 folding [mitochondrion] -> r 1639 7 rvs complex [cytoplasm]. r_1639_7_rvs_complex_formation, no gene assigned.
- KLMA_20691_folding [endoplasmic reticulum] -> r 1646 1 fwd complex [cytoplasm]. r_1646_1_fwd_complex_formation, no gene assigned.
- KLMA_20691_folding [endoplasmic reticulum] -> r 1646 1 rvs complex [cytoplasm]. r_1646_1_rvs_complex_formation, no gene assigned.
- KLMA 10712 folding [mitochondrion] -> r 1646 6 fwd complex [cytoplasm]. r_1646_6_fwd_complex_formation, no gene assigned.
- KLMA 10712 folding [mitochondrion] -> r 1646 6 rvs complex [cytoplasm]. r_1646_6_rvs_complex_formation, no gene assigned.
- KLMA 50274 folding [mitochondrion] -> r 1646 7 fwd complex [cytoplasm]. r_1646_7_fwd_complex_formation, no gene assigned.
- KLMA 50274 folding [mitochondrion] -> r 1646 7 rvs complex [cytoplasm]. r_1646_7_rvs_complex_formation, no gene assigned.
- KLMA_20691_folding [endoplasmic reticulum] -> r 1653 1 fwd complex [cytoplasm]. r_1653_1_fwd_complex_formation, no gene assigned.
- KLMA_20691_folding [endoplasmic reticulum] -> r 1653 1 rvs complex [cytoplasm]. r_1653_1_rvs_complex_formation, no gene assigned.
- KLMA 10712 folding [mitochondrion] -> r 1653 6 fwd complex [cytoplasm]. r_1653_6_fwd_complex_formation, no gene assigned.
- KLMA 10712 folding [mitochondrion] -> r 1653 6 rvs complex [cytoplasm]. r_1653_6_rvs_complex_formation, no gene assigned.
- KLMA 50274 folding [mitochondrion] -> r 1653 7 fwd complex [cytoplasm]. r_1653_7_fwd_complex_formation, no gene assigned.
- KLMA 50274 folding [mitochondrion] -> r 1653 7 rvs complex [cytoplasm]. r_1653_7_rvs_complex_formation, no gene assigned.
- KLMA_20691_folding [endoplasmic reticulum] -> r 1668 1 fwd complex [cytoplasm]. r_1668_1_fwd_complex_formation, no gene assigned.
- KLMA_20691_folding [endoplasmic reticulum] -> r 1668 1 rvs complex [cytoplasm]. r_1668_1_rvs_complex_formation, no gene assigned.
- KLMA 10712 folding [mitochondrion] -> r 1668 7 fwd complex [cytoplasm]. r_1668_7_fwd_complex_formation, no gene assigned.
- KLMA 10712 folding [mitochondrion] -> r 1668 7 rvs complex [cytoplasm]. r_1668_7_rvs_complex_formation, no gene assigned.
- KLMA 50274 folding [mitochondrion] -> r 1668 8 fwd complex [cytoplasm]. r_1668_8_fwd_complex_formation, no gene assigned.
- KLMA 50274 folding [mitochondrion] -> r 1668 8 rvs complex [cytoplasm]. r_1668_8_rvs_complex_formation, no gene assigned.
- KLMA_20691_folding [endoplasmic reticulum] -> r 1673 1 fwd complex [cytoplasm]. r_1673_1_fwd_complex_formation, no gene assigned.
- KLMA_20691_folding [endoplasmic reticulum] -> r 1673 1 rvs complex [cytoplasm]. r_1673_1_rvs_complex_formation, no gene assigned.
- KLMA 10712 folding [mitochondrion] -> r 1673 5 fwd complex [cytoplasm]. r_1673_5_fwd_complex_formation, no gene assigned.
- KLMA 10712 folding [mitochondrion] -> r 1673 5 rvs complex [cytoplasm]. r_1673_5_rvs_complex_formation, no gene assigned.
- KLMA 50274 folding [mitochondrion] -> r 1673 6 fwd complex [cytoplasm]. r_1673_6_fwd_complex_formation, no gene assigned.
- KLMA 50274 folding [mitochondrion] -> r 1673 6 rvs complex [cytoplasm]. r_1673_6_rvs_complex_formation, no gene assigned.
- KLMA_20691_folding [endoplasmic reticulum] -> r 1678 1 fwd complex [cytoplasm]. r_1678_1_fwd_complex_formation, no gene assigned.
- KLMA_20691_folding [endoplasmic reticulum] -> r 1678 1 rvs complex [cytoplasm]. r_1678_1_rvs_complex_formation, no gene assigned.
- KLMA 10712 folding [mitochondrion] -> r 1678 6 fwd complex [cytoplasm]. r_1678_6_fwd_complex_formation, no gene assigned.
- KLMA 10712 folding [mitochondrion] -> r 1678 6 rvs complex [cytoplasm]. r_1678_6_rvs_complex_formation, no gene assigned.
- KLMA 50274 folding [mitochondrion] -> r 1678 7 fwd complex [cytoplasm]. r_1678_7_fwd_complex_formation, no gene assigned.
- KLMA 50274 folding [mitochondrion] -> r 1678 7 rvs complex [cytoplasm]. r_1678_7_rvs_complex_formation, no gene assigned.
- KLMA_20691_folding [endoplasmic reticulum] -> r 1687 1 fwd complex [cytoplasm]. r_1687_1_fwd_complex_formation, no gene assigned.
- KLMA_20691_folding [endoplasmic reticulum] -> r 1687 1 rvs complex [cytoplasm]. r_1687_1_rvs_complex_formation, no gene assigned.
- KLMA 10712 folding [mitochondrion] -> r 1687 6 fwd complex [cytoplasm]. r_1687_6_fwd_complex_formation, no gene assigned.
- KLMA 10712 folding [mitochondrion] -> r 1687 6 rvs complex [cytoplasm]. r_1687_6_rvs_complex_formation, no gene assigned.
- KLMA 50274 folding [mitochondrion] -> r 1687 7 fwd complex [cytoplasm]. r_1687_7_fwd_complex_formation, no gene assigned.
- KLMA 50274 folding [mitochondrion] -> r 1687 7 rvs complex [cytoplasm]. r_1687_7_rvs_complex_formation, no gene assigned.
- KLMA_20691_folding [endoplasmic reticulum] -> r 1695 1 fwd complex [cytoplasm]. r_1695_1_fwd_complex_formation, no gene assigned.
- KLMA_20691_folding [endoplasmic reticulum] -> r 1695 1 rvs complex [cytoplasm]. r_1695_1_rvs_complex_formation, no gene assigned.
- KLMA 10712 folding [mitochondrion] -> r 1695 5 fwd complex [cytoplasm]. r_1695_5_fwd_complex_formation, no gene assigned.
- KLMA 10712 folding [mitochondrion] -> r 1695 5 rvs complex [cytoplasm]. r_1695_5_rvs_complex_formation, no gene assigned.
- KLMA 50274 folding [mitochondrion] -> r 1695 6 fwd complex [cytoplasm]. r_1695_6_fwd_complex_formation, no gene assigned.
- KLMA 50274 folding [mitochondrion] -> r 1695 6 rvs complex [cytoplasm]. r_1695_6_rvs_complex_formation, no gene assigned.
- KLMA_20691_folding [endoplasmic reticulum] -> r 1700 1 fwd complex [cytoplasm]. r_1700_1_fwd_complex_formation, no gene assigned.
- KLMA_20691_folding [endoplasmic reticulum] -> r 1700 1 rvs complex [cytoplasm]. r_1700_1_rvs_complex_formation, no gene assigned.
- KLMA 10712 folding [mitochondrion] -> r 1700 7 fwd complex [cytoplasm]. r_1700_7_fwd_complex_formation, no gene assigned.
- KLMA 10712 folding [mitochondrion] -> r 1700 7 rvs complex [cytoplasm]. r_1700_7_rvs_complex_formation, no gene assigned.
- KLMA 50274 folding [mitochondrion] -> r 1700 8 fwd complex [cytoplasm]. r_1700_8_fwd_complex_formation, no gene assigned.
- KLMA 50274 folding [mitochondrion] -> r 1700 8 rvs complex [cytoplasm]. r_1700_8_rvs_complex_formation, no gene assigned.
- KLMA_20691_folding [endoplasmic reticulum] -> r 1702 1 fwd complex [cytoplasm]. r_1702_1_fwd_complex_formation, no gene assigned.
- KLMA_20691_folding [endoplasmic reticulum] -> r 1702 1 rvs complex [cytoplasm]. r_1702_1_rvs_complex_formation, no gene assigned.
- KLMA 10712 folding [mitochondrion] -> r 1702 6 fwd complex [cytoplasm]. r_1702_6_fwd_complex_formation, no gene assigned.
- KLMA 10712 folding [mitochondrion] -> r 1702 6 rvs complex [cytoplasm]. r_1702_6_rvs_complex_formation, no gene assigned.
- KLMA 50274 folding [mitochondrion] -> r 1702 7 fwd complex [cytoplasm]. r_1702_7_fwd_complex_formation, no gene assigned.
- KLMA 50274 folding [mitochondrion] -> r 1702 7 rvs complex [cytoplasm]. r_1702_7_rvs_complex_formation, no gene assigned.
- KLMA 30672 folding [vacuole] -> r 1705 2 fwd complex [cytoplasm]. r_1705_2_fwd_complex_formation, no gene assigned.
- KLMA 30672 folding [vacuole] -> r 1705 2 rvs complex [cytoplasm]. r_1705_2_rvs_complex_formation, no gene assigned.
- KLMA_20691_folding [endoplasmic reticulum] -> r 1706 1 fwd complex [cytoplasm]. r_1706_1_fwd_complex_formation, no gene assigned.
- KLMA_20691_folding [endoplasmic reticulum] -> r 1706 1 rvs complex [cytoplasm]. r_1706_1_rvs_complex_formation, no gene assigned.
- KLMA 10712 folding [mitochondrion] -> r 1706 5 fwd complex [cytoplasm]. r_1706_5_fwd_complex_formation, no gene assigned.
- KLMA 10712 folding [mitochondrion] -> r 1706 5 rvs complex [cytoplasm]. r_1706_5_rvs_complex_formation, no gene assigned.
- KLMA 50274 folding [mitochondrion] -> r 1706 6 fwd complex [cytoplasm]. r_1706_6_fwd_complex_formation, no gene assigned.
- KLMA 50274 folding [mitochondrion] -> r 1706 6 rvs complex [cytoplasm]. r_1706_6_rvs_complex_formation, no gene assigned.
- KLMA_20691_folding [endoplasmic reticulum] -> r 1708 1 fwd complex [cytoplasm]. r_1708_1_fwd_complex_formation, no gene assigned.
- KLMA_20691_folding [endoplasmic reticulum] -> r 1708 1 rvs complex [cytoplasm]. r_1708_1_rvs_complex_formation, no gene assigned.
- KLMA_20368_folding [endoplasmic reticulum] -> r 1708 2 fwd complex [cytoplasm]. r_1708_2_fwd_complex_formation, no gene assigned.
- KLMA_20368_folding [endoplasmic reticulum] -> r 1708 2 rvs complex [cytoplasm]. r_1708_2_rvs_complex_formation, no gene assigned.
- KLMA_10598_folding [endoplasmic reticulum] -> r 1708 4 fwd complex [cytoplasm]. r_1708_4_fwd_complex_formation, no gene assigned.
- KLMA_10598_folding [endoplasmic reticulum] -> r 1708 4 rvs complex [cytoplasm]. r_1708_4_rvs_complex_formation, no gene assigned.
- KLMA 10712 folding [mitochondrion] -> r 1708 8 fwd complex [cytoplasm]. r_1708_8_fwd_complex_formation, no gene assigned.
- KLMA 10712 folding [mitochondrion] -> r 1708 8 rvs complex [cytoplasm]. r_1708_8_rvs_complex_formation, no gene assigned.
- KLMA 50274 folding [mitochondrion] -> r 1708 9 fwd complex [cytoplasm]. r_1708_9_fwd_complex_formation, no gene assigned.
- KLMA 50274 folding [mitochondrion] -> r 1708 9 rvs complex [cytoplasm]. r_1708_9_rvs_complex_formation, no gene assigned.
- KLMA_20691_folding [endoplasmic reticulum] -> r 1719 1 fwd complex [cytoplasm]. r_1719_1_fwd_complex_formation, no gene assigned.
- KLMA_20691_folding [endoplasmic reticulum] -> r 1719 1 rvs complex [cytoplasm]. r_1719_1_rvs_complex_formation, no gene assigned.
- KLMA 10712 folding [mitochondrion] -> r 1719 6 fwd complex [cytoplasm]. r_1719_6_fwd_complex_formation, no gene assigned.
- KLMA 10712 folding [mitochondrion] -> r 1719 6 rvs complex [cytoplasm]. r_1719_6_rvs_complex_formation, no gene assigned.
- KLMA 50274 folding [mitochondrion] -> r 1719 7 fwd complex [cytoplasm]. r_1719_7_fwd_complex_formation, no gene assigned.
- KLMA 50274 folding [mitochondrion] -> r 1719 7 rvs complex [cytoplasm]. r_1719_7_rvs_complex_formation, no gene assigned.
- H2O [cytoplasm] + KLMA 10005 translocate 3 [cytoplasm] -> KLMA_10005 [endoplasmic reticulum] + KLMA_10005_sp [endoplasmic reticulum]. KLMA_10005 Signal peptidase, no gene assigned.
- KLMA_10005_sp [endoplasmic reticulum] -> KLMA 10005 sp [cytoplasm]. KLMA_10005_export sp to cytosol, no gene assigned.
- 8 Ubiquitin for Transfer [cytoplasm] + KLMA_10005_GPI_G6_M9_misf_G5 [endoplasmic reticulum] -> 8 Ubiquitin [cytoplasm] + KLMA 10005 GPI G6 M9 misf G6 [cytoplasm]. KLMA_10005_GPI_G6_M9_Survaliancecplx formation of misfoled protein_Yos9p_Hrd1p_Hrd3p, no gene assigned.
- KLMA 10005 GPI G6 M9 misf G6 [cytoplasm] -> 4 N-acetyl-alpha-D-glucosamine 1-phosphate [cytoplasm] + 14 D-mannose [endoplasmic reticulum] + KLMA 10005 misfolding [cytoplasm]. KLMA 10005 GPI G6 M9 ERAD sec Dsk2p Rad23p Png1p Uba1p complex, no gene assigned.
- H2O [cytoplasm] + GTP [cytoplasm] + KLMA 10005 GPI G6 M8 GNG G4 mature[Golgi] [Golgi] -> H+ [cytoplasm] + phosphate [cytoplasm] + GDP [cytoplasm] + KLMA_10005_folding [cell envelope]. KLMA 10005 GPI G6 M8 GNG G4 mature LDSV Arf1p Sec3p Sec5p Sec6p Sec8p Sec10p Sec15p Exo70p Exo84p Sec4p Chc1p Clc1p, no gene assigned.
- KLMA_10005_folding [cell envelope] -> r 1318 9 complex [cytoplasm]. r_1318_9_complex_formation, no gene assigned.
- KLMA_10005_folding [cell envelope] -> r 1319 9 fwd complex [cytoplasm]. r_1319_9_fwd_complex_formation, no gene assigned.
- KLMA_10005_folding [cell envelope] -> r 1319 9 rvs complex [cytoplasm]. r_1319_9_rvs_complex_formation, no gene assigned.
- KLMA_10005_folding [cell envelope] -> r 1327 9 complex [cytoplasm]. r_1327_9_complex_formation, no gene assigned.
- KLMA_10005_folding [cell envelope] -> r 1330 9 complex [cytoplasm]. r_1330_9_complex_formation, no gene assigned.
- KLMA_10005_folding [cell envelope] -> r 1332 4 complex [cytoplasm]. r_1332_4_complex_formation, no gene assigned.
- KLMA_10005_folding [cell envelope] -> r 1342 9 complex [cytoplasm]. r_1342_9_complex_formation, no gene assigned.
- KLMA_10005_folding [cell envelope] -> r 1345 4 complex [cytoplasm]. r_1345_4_complex_formation, no gene assigned.
- KLMA_10005_folding [cell envelope] -> r 1354 9 complex [cytoplasm]. r_1354_9_complex_formation, no gene assigned.
- KLMA_10005_folding [cell envelope] -> r 1356 7 complex [cytoplasm]. r_1356_7_complex_formation, no gene assigned.
- KLMA_10005_folding [cell envelope] -> r 1357 10 complex [cytoplasm]. r_1357_10_complex_formation, no gene assigned.
- KLMA_10005_folding [cell envelope] -> r 1361 9 complex [cytoplasm]. r_1361_9_complex_formation, no gene assigned.
- KLMA_10005_folding [cell envelope] -> r 1363 10 complex [cytoplasm]. r_1363_10_complex_formation, no gene assigned.
- KLMA_10005_folding [cell envelope] -> r 1364 9 complex [cytoplasm]. r_1364_9_complex_formation, no gene assigned.
- KLMA_10005_folding [cell envelope] -> r 1365 9 complex [cytoplasm]. r_1365_9_complex_formation, no gene assigned.
- KLMA_10005_folding [cell envelope] -> r 1367 10 complex [cytoplasm]. r_1367_10_complex_formation, no gene assigned.
- KLMA_10005_folding [cell envelope] -> r 1368 7 complex [cytoplasm]. r_1368_7_complex_formation, no gene assigned.
- KLMA_10005_folding [cell envelope] -> r 1369 9 complex [cytoplasm]. r_1369_9_complex_formation, no gene assigned.
- KLMA_10005_folding [cell envelope] -> r 1371 9 complex [cytoplasm]. r_1371_9_complex_formation, no gene assigned.
- KLMA_10005_folding [cell envelope] -> r 1373 9 complex [cytoplasm]. r_1373_9_complex_formation, no gene assigned.
- KLMA_10005_folding [cell envelope] -> r 1374 9 complex [cytoplasm]. r_1374_9_complex_formation, no gene assigned.
- KLMA_10005_folding [cell envelope] -> r 1375 9 complex [cytoplasm]. r_1375_9_complex_formation, no gene assigned.
- KLMA_10005_folding [cell envelope] -> r 1376 9 complex [cytoplasm]. r_1376_9_complex_formation, no gene assigned.
- KLMA_10005_folding [cell envelope] -> r 1377 10 complex [cytoplasm]. r_1377_10_complex_formation, no gene assigned.
- KLMA_10005_folding [cell envelope] -> r 1378 10 complex [cytoplasm]. r_1378_10_complex_formation, no gene assigned.
- KLMA_10005_folding [cell envelope] -> r 1379 9 complex [cytoplasm]. r_1379_9_complex_formation, no gene assigned.
- KLMA_10005_folding [cell envelope] -> r 1394 1 fwd complex [cytoplasm]. r_1394_1_fwd_complex_formation, no gene assigned.
- KLMA_10005_folding [cell envelope] -> r 1394 1 rvs complex [cytoplasm]. r_1394_1_rvs_complex_formation, no gene assigned.
- KLMA_10005_folding [cell envelope] -> r 1401 9 complex [cytoplasm]. r_1401_9_complex_formation, no gene assigned.
- KLMA_10005_folding [cell envelope] -> r 1402 9 complex [cytoplasm]. r_1402_9_complex_formation, no gene assigned.
- KLMA_10005_folding [cell envelope] -> r 1403 9 complex [cytoplasm]. r_1403_9_complex_formation, no gene assigned.
- KLMA_10005_folding [cell envelope] -> r 1559 9 complex [cytoplasm]. r_1559_9_complex_formation, no gene assigned.
- KLMA_10005_folding [cell envelope] -> r 1560 9 complex [cytoplasm]. r_1560_9_complex_formation, no gene assigned.
- 15 ATP [cytoplasm] + 15 H2O [cytoplasm] + KLMA 10008 translocate 3 [cytoplasm] -> 15 H+ [cytoplasm] + 15 ADP [cytoplasm] + 15 phosphate [cytoplasm] + KLMA_10008 [endoplasmic reticulum]. KLMA_10008_Post_translation_PSTA_sec_BIP_NEFS_complex, no gene assigned.
- 8 Ubiquitin for Transfer [cytoplasm] + KLMA_10008_misf_G5 [endoplasmic reticulum] -> 8 Ubiquitin [cytoplasm] + KLMA 10008 misf G6 [cytoplasm]. KLMA_10008_Survaliancecplx formation of misfoled protein_Yos9p_Hrd1p_Hrd3p, no gene assigned.
- H2O [cytoplasm] + GTP [cytoplasm] + KLMA 10008 mature[Golgi] [Golgi] -> H+ [cytoplasm] + phosphate [cytoplasm] + GDP [cytoplasm] + KLMA_10008_folding [cell envelope]. KLMA 10008 mature LDSV Arf1p Sec3p Sec5p Sec6p Sec8p Sec10p Sec15p Exo70p Exo84p Sec4p Chc1p Clc1p, no gene assigned.
- KLMA_10008_folding [cell envelope] -> r 1414 2 fwd complex [cytoplasm]. r_1414_2_fwd_complex_formation, no gene assigned.
- KLMA_10008_folding [cell envelope] -> r 1414 2 rvs complex [cytoplasm]. r_1414_2_rvs_complex_formation, no gene assigned.
- KLMA_10008_folding [cell envelope] -> r 1415 3 fwd complex [cytoplasm]. r_1415_3_fwd_complex_formation, no gene assigned.
- KLMA_10008_folding [cell envelope] -> r 1415 3 rvs complex [cytoplasm]. r_1415_3_rvs_complex_formation, no gene assigned.
- KLMA_10008_folding [cell envelope] -> r 1435 3 fwd complex [cytoplasm]. r_1435_3_fwd_complex_formation, no gene assigned.
- KLMA_10008_folding [cell envelope] -> r 1435 3 rvs complex [cytoplasm]. r_1435_3_rvs_complex_formation, no gene assigned.
- KLMA_10008_folding [cell envelope] -> r 1436 3 fwd complex [cytoplasm]. r_1436_3_fwd_complex_formation, no gene assigned.
- KLMA_10008_folding [cell envelope] -> r 1436 3 rvs complex [cytoplasm]. r_1436_3_rvs_complex_formation, no gene assigned.
- KLMA_10008_folding [cell envelope] -> r 1441 3 fwd complex [cytoplasm]. r_1441_3_fwd_complex_formation, no gene assigned.
- KLMA_10008_folding [cell envelope] -> r 1441 3 rvs complex [cytoplasm]. r_1441_3_rvs_complex_formation, no gene assigned.
- KLMA_10008_folding [cell envelope] -> r 1447 2 fwd complex [cytoplasm]. r_1447_2_fwd_complex_formation, no gene assigned.
- KLMA_10008_folding [cell envelope] -> r 1447 2 rvs complex [cytoplasm]. r_1447_2_rvs_complex_formation, no gene assigned.
- KLMA_10008_folding [cell envelope] -> r 1459 3 fwd complex [cytoplasm]. r_1459_3_fwd_complex_formation, no gene assigned.
- KLMA_10008_folding [cell envelope] -> r 1459 3 rvs complex [cytoplasm]. r_1459_3_rvs_complex_formation, no gene assigned.
- KLMA_10008_folding [cell envelope] -> r 1460 4 fwd complex [cytoplasm]. r_1460_4_fwd_complex_formation, no gene assigned.
- KLMA_10008_folding [cell envelope] -> r 1460 4 rvs complex [cytoplasm]. r_1460_4_rvs_complex_formation, no gene assigned.
- KLMA_10008_folding [cell envelope] -> r 1471 3 fwd complex [cytoplasm]. r_1471_3_fwd_complex_formation, no gene assigned.
- KLMA_10008_folding [cell envelope] -> r 1471 3 rvs complex [cytoplasm]. r_1471_3_rvs_complex_formation, no gene assigned.
- KLMA_10008_folding [cell envelope] -> r 1472 3 fwd complex [cytoplasm]. r_1472_3_fwd_complex_formation, no gene assigned.
- KLMA_10008_folding [cell envelope] -> r 1472 3 rvs complex [cytoplasm]. r_1472_3_rvs_complex_formation, no gene assigned.
- KLMA_10008_folding [cell envelope] -> r 1479 3 fwd complex [cytoplasm]. r_1479_3_fwd_complex_formation, no gene assigned.
- KLMA_10008_folding [cell envelope] -> r 1479 3 rvs complex [cytoplasm]. r_1479_3_rvs_complex_formation, no gene assigned.
- KLMA_10008_folding [cell envelope] -> r 1489 3 complex [cytoplasm]. r_1489_3_complex_formation, no gene assigned.
- KLMA_10008_folding [cell envelope] -> r 1490 4 fwd complex [cytoplasm]. r_1490_4_fwd_complex_formation, no gene assigned.
- KLMA_10008_folding [cell envelope] -> r 1490 4 rvs complex [cytoplasm]. r_1490_4_rvs_complex_formation, no gene assigned.
- KLMA_10008_folding [cell envelope] -> r 1492 2 fwd complex [cytoplasm]. r_1492_2_fwd_complex_formation, no gene assigned.
- KLMA_10008_folding [cell envelope] -> r 1492 2 rvs complex [cytoplasm]. r_1492_2_rvs_complex_formation, no gene assigned.
- KLMA_10008_folding [cell envelope] -> r 1493 3 fwd complex [cytoplasm]. r_1493_3_fwd_complex_formation, no gene assigned.
- KLMA_10008_folding [cell envelope] -> r 1493 3 rvs complex [cytoplasm]. r_1493_3_rvs_complex_formation, no gene assigned.
- KLMA_10008_folding [cell envelope] -> r 1494 3 fwd complex [cytoplasm]. r_1494_3_fwd_complex_formation, no gene assigned.
- KLMA_10008_folding [cell envelope] -> r 1494 3 rvs complex [cytoplasm]. r_1494_3_rvs_complex_formation, no gene assigned.
- KLMA_10008_folding [cell envelope] -> r 1584 2 fwd complex [cytoplasm]. r_1584_2_fwd_complex_formation, no gene assigned.
- KLMA_10008_folding [cell envelope] -> r 1584 2 rvs complex [cytoplasm]. r_1584_2_rvs_complex_formation, no gene assigned.
- KLMA_10008_folding [cell envelope] -> r 1643 2 fwd complex [cytoplasm]. r_1643_2_fwd_complex_formation, no gene assigned.
- KLMA_10008_folding [cell envelope] -> r 1643 2 rvs complex [cytoplasm]. r_1643_2_rvs_complex_formation, no gene assigned.
- KLMA_10008_folding [cell envelope] -> r 1644 2 fwd complex [cytoplasm]. r_1644_2_fwd_complex_formation, no gene assigned.
- KLMA_10008_folding [cell envelope] -> r 1644 2 rvs complex [cytoplasm]. r_1644_2_rvs_complex_formation, no gene assigned.
- KLMA_10008_folding [cell envelope] -> r 1658 2 fwd complex [cytoplasm]. r_1658_2_fwd_complex_formation, no gene assigned.
- KLMA_10008_folding [cell envelope] -> r 1658 2 rvs complex [cytoplasm]. r_1658_2_rvs_complex_formation, no gene assigned.
- KLMA_10008_folding [cell envelope] -> r 1661 2 fwd complex [cytoplasm]. r_1661_2_fwd_complex_formation, no gene assigned.
- KLMA_10008_folding [cell envelope] -> r 1661 2 rvs complex [cytoplasm]. r_1661_2_rvs_complex_formation, no gene assigned.
- KLMA_10008_folding [cell envelope] -> r 1666 2 fwd complex [cytoplasm]. r_1666_2_fwd_complex_formation, no gene assigned.
- KLMA_10008_folding [cell envelope] -> r 1666 2 rvs complex [cytoplasm]. r_1666_2_rvs_complex_formation, no gene assigned.
- H2O [cytoplasm] + KLMA 10009 translocate 3 [cytoplasm] -> KLMA_10009 [endoplasmic reticulum] + KLMA_10009_sp [endoplasmic reticulum]. KLMA_10009 Signal peptidase, no gene assigned.
- KLMA_10009_sp [endoplasmic reticulum] -> KLMA 10009 sp [cytoplasm]. KLMA_10009_export sp to cytosol, no gene assigned.
- 8 Ubiquitin for Transfer [cytoplasm] + KLMA_10009_M9_misf_G5 [endoplasmic reticulum] -> 8 Ubiquitin [cytoplasm] + KLMA 10009 M9 misf G6 [cytoplasm]. KLMA_10009_M9_Survaliancecplx formation of misfoled protein_Yos9p_Hrd1p_Hrd3p, no gene assigned.
- KLMA 10009 M9 misf G6 [cytoplasm] -> 2 N-acetyl-alpha-D-glucosamine 1-phosphate [cytoplasm] + 7 D-mannose [endoplasmic reticulum] + KLMA 10009 misfolding [cytoplasm]. KLMA 10009 M9 ERAD sec Dsk2p Rad23p Png1p Uba1p complex, no gene assigned.
- H2O [cytoplasm] + GTP [cytoplasm] + KLMA 10009 M8 GNG G4 mature[Golgi] [Golgi] -> H+ [cytoplasm] + phosphate [cytoplasm] + GDP [cytoplasm] + KLMA_10009_folding [cell envelope]. KLMA 10009 M8 GNG G4 mature LDSV Arf1p Sec3p Sec5p Sec6p Sec8p Sec10p Sec15p Exo70p Exo84p Sec4p Chc1p Clc1p, no gene assigned.
- KLMA_10009_folding [cell envelope] -> r 1415 9 fwd complex [cytoplasm]. r_1415_9_fwd_complex_formation, no gene assigned.
- KLMA_10009_folding [cell envelope] -> r 1415 9 rvs complex [cytoplasm]. r_1415_9_rvs_complex_formation, no gene assigned.
- KLMA_10009_folding [cell envelope] -> r 1425 6 fwd complex [cytoplasm]. r_1425_6_fwd_complex_formation, no gene assigned.
- KLMA_10009_folding [cell envelope] -> r 1425 6 rvs complex [cytoplasm]. r_1425_6_rvs_complex_formation, no gene assigned.
- KLMA_10009_folding [cell envelope] -> r 1435 9 fwd complex [cytoplasm]. r_1435_9_fwd_complex_formation, no gene assigned.
- KLMA_10009_folding [cell envelope] -> r 1435 9 rvs complex [cytoplasm]. r_1435_9_rvs_complex_formation, no gene assigned.
- KLMA_10009_folding [cell envelope] -> r 1436 9 fwd complex [cytoplasm]. r_1436_9_fwd_complex_formation, no gene assigned.
- KLMA_10009_folding [cell envelope] -> r 1436 9 rvs complex [cytoplasm]. r_1436_9_rvs_complex_formation, no gene assigned.
- KLMA_10009_folding [cell envelope] -> r 1441 9 fwd complex [cytoplasm]. r_1441_9_fwd_complex_formation, no gene assigned.
- KLMA_10009_folding [cell envelope] -> r 1441 9 rvs complex [cytoplasm]. r_1441_9_rvs_complex_formation, no gene assigned.
- KLMA_10009_folding [cell envelope] -> r 1452 6 fwd complex [cytoplasm]. r_1452_6_fwd_complex_formation, no gene assigned.
- KLMA_10009_folding [cell envelope] -> r 1452 6 rvs complex [cytoplasm]. r_1452_6_rvs_complex_formation, no gene assigned.
- KLMA_10009_folding [cell envelope] -> r 1453 9 fwd complex [cytoplasm]. r_1453_9_fwd_complex_formation, no gene assigned.
- KLMA_10009_folding [cell envelope] -> r 1453 9 rvs complex [cytoplasm]. r_1453_9_rvs_complex_formation, no gene assigned.
- KLMA_10009_folding [cell envelope] -> r 1455 5 fwd complex [cytoplasm]. r_1455_5_fwd_complex_formation, no gene assigned.
- KLMA_10009_folding [cell envelope] -> r 1455 5 rvs complex [cytoplasm]. r_1455_5_rvs_complex_formation, no gene assigned.
- KLMA_10009_folding [cell envelope] -> r 1457 5 fwd complex [cytoplasm]. r_1457_5_fwd_complex_formation, no gene assigned.
- KLMA_10009_folding [cell envelope] -> r 1457 5 rvs complex [cytoplasm]. r_1457_5_rvs_complex_formation, no gene assigned.
- KLMA_10009_folding [cell envelope] -> r 1458 9 fwd complex [cytoplasm]. r_1458_9_fwd_complex_formation, no gene assigned.
- KLMA_10009_folding [cell envelope] -> r 1458 9 rvs complex [cytoplasm]. r_1458_9_rvs_complex_formation, no gene assigned.
- KLMA_10009_folding [cell envelope] -> r 1459 9 fwd complex [cytoplasm]. r_1459_9_fwd_complex_formation, no gene assigned.
- KLMA_10009_folding [cell envelope] -> r 1459 9 rvs complex [cytoplasm]. r_1459_9_rvs_complex_formation, no gene assigned.
- KLMA_10009_folding [cell envelope] -> r 1460 10 fwd complex [cytoplasm]. r_1460_10_fwd_complex_formation, no gene assigned.
- KLMA_10009_folding [cell envelope] -> r 1460 10 rvs complex [cytoplasm]. r_1460_10_rvs_complex_formation, no gene assigned.
- KLMA_10009_folding [cell envelope] -> r 1464 10 fwd complex [cytoplasm]. r_1464_10_fwd_complex_formation, no gene assigned.
- KLMA_10009_folding [cell envelope] -> r 1464 10 rvs complex [cytoplasm]. r_1464_10_rvs_complex_formation, no gene assigned.
- KLMA_10009_folding [cell envelope] -> r 1465 9 fwd complex [cytoplasm]. r_1465_9_fwd_complex_formation, no gene assigned.
- KLMA_10009_folding [cell envelope] -> r 1465 9 rvs complex [cytoplasm]. r_1465_9_rvs_complex_formation, no gene assigned.
- KLMA_10009_folding [cell envelope] -> r 1467 6 fwd complex [cytoplasm]. r_1467_6_fwd_complex_formation, no gene assigned.
- KLMA_10009_folding [cell envelope] -> r 1467 6 rvs complex [cytoplasm]. r_1467_6_rvs_complex_formation, no gene assigned.
- KLMA_10009_folding [cell envelope] -> r 1468 9 fwd complex [cytoplasm]. r_1468_9_fwd_complex_formation, no gene assigned.
- KLMA_10009_folding [cell envelope] -> r 1468 9 rvs complex [cytoplasm]. r_1468_9_rvs_complex_formation, no gene assigned.
- KLMA_10009_folding [cell envelope] -> r 1469 9 fwd complex [cytoplasm]. r_1469_9_fwd_complex_formation, no gene assigned.
- KLMA_10009_folding [cell envelope] -> r 1469 9 rvs complex [cytoplasm]. r_1469_9_rvs_complex_formation, no gene assigned.
- KLMA_10009_folding [cell envelope] -> r 1471 9 fwd complex [cytoplasm]. r_1471_9_fwd_complex_formation, no gene assigned.
- KLMA_10009_folding [cell envelope] -> r 1471 9 rvs complex [cytoplasm]. r_1471_9_rvs_complex_formation, no gene assigned.
- KLMA_10009_folding [cell envelope] -> r 1472 9 fwd complex [cytoplasm]. r_1472_9_fwd_complex_formation, no gene assigned.
- KLMA_10009_folding [cell envelope] -> r 1472 9 rvs complex [cytoplasm]. r_1472_9_rvs_complex_formation, no gene assigned.
- KLMA_10009_folding [cell envelope] -> r 1473 9 fwd complex [cytoplasm]. r_1473_9_fwd_complex_formation, no gene assigned.
- KLMA_10009_folding [cell envelope] -> r 1473 9 rvs complex [cytoplasm]. r_1473_9_rvs_complex_formation, no gene assigned.
- KLMA_10009_folding [cell envelope] -> r 1474 9 fwd complex [cytoplasm]. r_1474_9_fwd_complex_formation, no gene assigned.
- KLMA_10009_folding [cell envelope] -> r 1474 9 rvs complex [cytoplasm]. r_1474_9_rvs_complex_formation, no gene assigned.
- KLMA_10009_folding [cell envelope] -> r 1475 9 fwd complex [cytoplasm]. r_1475_9_fwd_complex_formation, no gene assigned.
- KLMA_10009_folding [cell envelope] -> r 1475 9 rvs complex [cytoplasm]. r_1475_9_rvs_complex_formation, no gene assigned.
- KLMA_10009_folding [cell envelope] -> r 1478 9 fwd complex [cytoplasm]. r_1478_9_fwd_complex_formation, no gene assigned.
- KLMA_10009_folding [cell envelope] -> r 1478 9 rvs complex [cytoplasm]. r_1478_9_rvs_complex_formation, no gene assigned.
- KLMA_10009_folding [cell envelope] -> r 1479 9 fwd complex [cytoplasm]. r_1479_9_fwd_complex_formation, no gene assigned.
- KLMA_10009_folding [cell envelope] -> r 1479 9 rvs complex [cytoplasm]. r_1479_9_rvs_complex_formation, no gene assigned.
- KLMA_10009_folding [cell envelope] -> r 1489 9 complex [cytoplasm]. r_1489_9_complex_formation, no gene assigned.
- KLMA_10009_folding [cell envelope] -> r 1490 11 fwd complex [cytoplasm]. r_1490_11_fwd_complex_formation, no gene assigned.
- 15 ATP [cytoplasm] + 15 H2O [cytoplasm] + KLMA 10010 translocate 3 [cytoplasm] -> 15 H+ [cytoplasm] + 15 ADP [cytoplasm] + 15 phosphate [cytoplasm] + KLMA_10010 [endoplasmic reticulum]. KLMA_10010_Post_translation_PSTA_sec_BIP_NEFS_complex, no gene assigned.

Subsystem: Transport